Lactobacillus brevis strain SF15B (Tjmoutinho/Lactobacillus): Pentose and glucuronate interconversions
Organism: Levilactobacillus brevis
15 reactions and 23 genes.
The model file names no subsystems; reactions are grouped by the subsystem or pathway that their identifiers have in BiGG, VMH, KEGG or MetaCyc, so a group may be only a fragment of its pathway.

1. ATP:D-ribulose 5-phosphotransferase (rxn01114_c), EC 2.7.1.16, 2.7.1.47
   ATP + D-Ribulose ⇌ ADP + H+ + D-Ribulose5-phosphate  (cytosol)
   Genes: 1580_._168_._peg_._1335 or 1580_._168_._peg_._1321

2. D-xylose aldose-ketose-isomerase (rxn01044_c), EC 5.3.1.5
   Xylose ⇌ D-Lyxulose  (cytosol)
   Genes: 1580_._168_._peg_._1425 or 1580_._168_._peg_._1674

3. ATP:D-xylulose 5-phosphotransferase (rxn01199_c), EC 2.7.1.17
   ATP + D-Lyxulose ⇌ ADP + H+ + D-Xylulose5-phosphate  (cytosol)
   Genes: 1580_._168_._peg_._1426 or 1580_._168_._peg_._871

4. L-ribulose-5-phosphate 4-epimerase (rxn04082_c), EC 5.1.3.4
   L-ribulose-5-phosphate ⇌ D-Xylulose5-phosphate  (cytosol)
   Genes: 1580_._168_._peg_._1336 or 1580_._168_._peg_._869

5. UTP:alpha-D-glucose-1-phosphate uridylyltransferase (rxn00213_c), EC 2.7.7.9
   UTP + Glucose-1-phosphate ⇌ PPi + UDP-glucose  (cytosol)
   Genes: 1580_._168_._peg_._1816

6. D-Galacturonate aldose-ketose-isomerase (rxn01457_c), EC 5.3.1.12
   D-Galacturonate ⇌ D-Tagaturonate  (cytosol)
   Genes: 1580_._168_._peg_._2345 or 1580_._168_._peg_._706

7. D-Mannonate:NAD+ 5-oxidoreductase (rxn01775_c), EC 1.1.1.57
   NAD + D-Mannonate ⇌ NADH + H+ + D-Fructuronate  (cytosol)
   Genes: 1580_._168_._peg_._2334

8. D-glucuronate aldose-ketose-isomerase (rxn01080_c), EC 5.3.1.12
   Glucuronate ⇌ D-Fructuronate  (cytosol)
   Genes: 1580_._168_._peg_._2345 or 1580_._168_._peg_._706

9. L-Arabitol:NADP+ 1-oxidoreductase (rxn01291_c), EC 1.1.1.21
   NADP + L-Lyxitol ⇌ NADPH + H+ + L-Arabinose  (cytosol)
   Genes: 1580_._168_._peg_._411 or 1580_._168_._peg_._450 or 1580_._168_._peg_._941

10. L-Arabinose aldose-ketose-isomerase (rxn01292_c), EC 5.3.1.4
   L-Arabinose ⇌ L-Ribulose  (cytosol)
   Genes: 1580_._168_._peg_._1337 or 1580_._168_._peg_._2204

11. ATP:L-ribulose 5-phosphotransferase (rxn01763_c), EC 2.7.1.16
   ATP + L-Ribulose ⇌ ADP + H+ + L-ribulose-5-phosphate  (cytosol)
   Genes: 1580_._168_._peg_._1335

12. L-ribulose-5-phosphate 3-epimerase (rxn02321_c), EC 5.-.-.-, 5.1.3.1, 5.1.3.22
   L-ribulose-5-phosphate ⇌ L-Xylulose 5-phosphate  (cytosol)
   Genes: 1580_._168_._peg_._1032 or 1580_._168_._peg_._109

13. D-mannonate hydro-lyase (rxn03885_c), EC 4.2.1.8
   D-Mannonate → H2O + 2-keto-3-deoxygluconate  (cytosol)
   Genes: 1580_._168_._peg_._2341

14. 2-Dehydro-3-deoxy-D-gluconate:NAD+ 5-oxidoreductase (rxn01124_c), EC 1.1.1.125, 1.1.1.127
   NAD + 2-keto-3-deoxygluconate ⇌ NADH + H+ + 2,5-Diketo-3-deoxy-D-gluconate  (cytosol)
   Genes: (1580_._168_._peg_._456 or 1580_._168_._peg_._71) or (1580_._168_._peg_._456 or 1580_._168_._peg_._71)

15. L-xylulose 1-phosphate glycolaldehyde-lyase (glycerone-phosphate-forming) (rxn01308_c), EC 4.1.2.19
   L-Xylulose 1-phosphate ⇌ Glycerone-phosphate + Glycolaldehyde  (cytosol)
   Genes: 1580_._168_._peg_._261